# Galactose metabolism - Klebsiella variicola DX120E
KEGG pathway kvd00052
Organism: Klebsiella variicola DX120E (Prokaryotes > Bacteria > Enterobacteria > Klebsiella)
The steps and any description are KEGG's general ones. This genome's genes are matched to them by orthology.
Class: Metabolism > Carbohydrate metabolism

Galactose degradation, Leloir pathway, galactose => alpha-D-glucose-1P (module M00632, complete in this genome):
(1) D-Galactose <=> alpha-D-Galactose (R10619, EC 5.1.3.3). Catalysed by aldose 1-epimerase: KR75_15750.
(2) alpha-D-Galactose => alpha-D-Galactose 1-phosphate. ATP + alpha-D-Galactose <=> ADP + alpha-D-Galactose 1-phosphate (R01092, EC 2.7.1.6). Catalysed by galactokinase: KR75_15755.
(3) alpha-D-Galactose 1-phosphate + UDP-glucose <=> UDP-alpha-D-galactose + D-Glucose 1-phosphate. UDP-glucose + alpha-D-Galactose 1-phosphate <=> D-Glucose 1-phosphate + UDP-alpha-D-galactose (R00955, EC 2.7.7.12). Catalysed by UDPglucose--hexose-1-phosphate uridylyltransferase: KR75_15760.
(4) UDP-alpha-D-galactose <=> UDP-glucose. UDP-glucose <=> UDP-alpha-D-galactose (R00291, EC 5.1.3.2). Catalysed by UDP-glucose 4-epimerase: KR75_15765.

Galactonate degradation, De Ley-Doudoroff pathway, galactonate => glycerate-3P (module M00552, complete in this genome):
(1) D-Galactonate => 2-Dehydro-3-deoxy-D-galactonate. D-Galactonate <=> 2-Dehydro-3-deoxy-D-galactonate + H2O (R03033, EC 4.2.1.6). Catalysed by galactonate dehydratase: KR75_24615.
(2) 2-Dehydro-3-deoxy-D-galactonate => 2-Dehydro-3-deoxy-6-phospho-D-galactonate. ATP + 2-Dehydro-3-deoxy-D-galactonate <=> ADP + 2-Dehydro-3-deoxy-6-phospho-D-galactonate (R03387, EC 2.7.1.58). Catalysed by 2-dehydro-3-deoxygalactonokinase: KR75_24625.
(3) 2-Dehydro-3-deoxy-6-phospho-D-galactonate => D-Glyceraldehyde 3-phosphate. 2-Dehydro-3-deoxy-6-phospho-D-galactonate <=> Pyruvate + D-Glyceraldehyde 3-phosphate (R01064, EC 4.1.2.21). Catalysed by 2-dehydro-3-deoxyphosphogalactonate aldolase: KR75_24620.
(4) D-Glyceraldehyde 3-phosphate => 3-Phospho-D-glyceroyl phosphate. D-Glyceraldehyde 3-phosphate + Orthophosphate + NAD+ <=> 3-Phospho-D-glyceroyl phosphate + NADH + H+ (R01061, EC 1.2.1.12). Catalysed by glyceraldehyde 3-phosphate dehydrogenase (phosphorylating): KR75_18555, KR75_19880.
(5) 3-Phospho-D-glyceroyl phosphate => 3-Phospho-D-glycerate. ATP + 3-Phospho-D-glycerate <=> ADP + 3-Phospho-D-glyceroyl phosphate (R01512, EC 2.7.2.3). Catalysed by phosphoglycerate kinase: KR75_04390.

Further reactions:
* D-Tagatose <=> D-Tagatose 6-phosphate. ATP + D-Tagatose <=> ADP + D-Tagatose 6-phosphate (R02927, EC 2.7.1.101). Catalysed by tagatose kinase: KR75_05235.
* D-Tagatose 6-phosphate <=> D-Tagatose 1,6-bisphosphate. D-Tagatose 6-phosphate + ATP <=> D-Tagatose 1,6-bisphosphate + ADP (R03236, EC 2.7.1.11). Catalysed by 6-phosphofructokinase 1: KR75_08485, KR75_08655; 6-phosphofructokinase 2: KR75_24270.
* D-Tagatose 1,6-bisphosphate <=> Glycerone phosphate + D-Glyceraldehyde 3-phosphate (R01069, EC 4.1.2.40). Catalysed by tagatose 1,6-diphosphate aldolase GatY/KbaY: KR75_05245; D-tagatose-1,6-bisphosphate aldolase subunit GatZ/KbaZ: KR75_05265.
* D-Tagatose 6-phosphate <=> D-Tagatose 1,6-bisphosphate. CTP + D-Tagatose 6-phosphate <=> CDP + D-Tagatose 1,6-bisphosphate (R03237, EC 2.7.1.11). Catalysed by 6-phosphofructokinase 1: KR75_08485, KR75_08655; 6-phosphofructokinase 2: KR75_24270.
* D-Tagatose 6-phosphate <=> D-Tagatose 1,6-bisphosphate. UTP + D-Tagatose 6-phosphate <=> UDP + D-Tagatose 1,6-bisphosphate (R03238, EC 2.7.1.11). Catalysed by 6-phosphofructokinase 1: KR75_08485, KR75_08655; 6-phosphofructokinase 2: KR75_24270.
* D-Tagatose 6-phosphate <=> D-Tagatose 1,6-bisphosphate. ITP + D-Tagatose 6-phosphate <=> IDP + D-Tagatose 1,6-bisphosphate (R03239, EC 2.7.1.11). Catalysed by 6-phosphofructokinase 1: KR75_08485, KR75_08655; 6-phosphofructokinase 2: KR75_24270.
* Galactitol => Galactitol 1-phosphate. Galactitol + Protein N(pi)-phospho-L-histidine <=> Galactitol 1-phosphate + Protein histidine (R05570, EC 2.7.1.200). Catalysed by galactitol PTS system EIIA component: KR75_05270; galactitol PTS system EIIB component: KR75_05275; galactitol PTS system EIIC component: KR75_05280.
* Galactitol 1-phosphate => D-Tagatose 6-phosphate. Galactitol 1-phosphate + NAD+ <=> D-Tagatose 6-phosphate + NADH + H+ (R05571, EC 1.1.1.251). Catalysed by galactitol-1-phosphate 5-dehydrogenase: KR75_05285.
* Lactose => alpha-D-Glucose + D-Galactose. Lactose + H2O <=> alpha-D-Glucose + D-Galactose (R01678, EC 3.2.1.23). Catalysed by beta-galactosidase: lacZ (KR75_20525).
* alpha-D-Glucose <=> alpha-D-Glucose 6-phosphate. ATP + alpha-D-Glucose <=> ADP + alpha-D-Glucose 6-phosphate (R01786, EC 2.7.1.2). Catalysed by glucokinase: KR75_01240.
* Galactan => D-Galactose. Galactan + H2O <=> D-Galactose + Galactan (R01105, EC 3.2.1.23). Catalysed by beta-galactosidase: lacZ; beta-galactosidase: KR75_10570, KR75_13985.
* alpha-D-Galactosyl-(1->3)-1D-myo-inositol <=> D-Galactose + myo-Inositol. alpha-D-Galactosyl-(1->3)-1D-myo-inositol + H2O <=> myo-Inositol + D-Galactose (R01194, EC 3.2.1.22). Catalysed by alpha-galactosidase: KR75_10060; alpha-galactosidase: KR75_08540.
* Raffinose => Sucrose. Raffinose + H2O <=> D-Galactose + Sucrose (R01103, EC 3.2.1.22). Catalysed by alpha-galactosidase: KR75_10060; alpha-galactosidase: KR75_08540.
* Sucrose => D-Glucose + D-Fructose. Sucrose + H2O <=> D-Fructose + D-Glucose (R00801, EC 3.2.1.10, 3.2.1.20, 3.2.1.26). Catalysed by oligo-1,6-glucosidase: KR75_26445; alpha-glucosidase: KR75_13540, KR75_16220, KR75_26480; beta-fructofuranosidase: KR75_03890, KR75_14410.
* Raffinose => Melibiose. Raffinose + H2O <=> Melibiose + D-Fructose (R02410, EC 3.2.1.26). Catalysed by beta-fructofuranosidase: KR75_03890, KR75_14410.
* Melibiose => D-Galactose + D-Glucose. Melibiose + H2O <=> D-Galactose + D-Glucose (R01101, EC 3.2.1.22). Catalysed by alpha-galactosidase: KR75_10060; alpha-galactosidase: KR75_08540.
* Stachyose => D-Galactose + Raffinose. Stachyose + H2O <=> Raffinose + D-Galactose (R03634, EC 3.2.1.22). Catalysed by alpha-galactosidase: KR75_10060; alpha-galactosidase: KR75_08540.
* Stachyose => D-Gal alpha 1->6D-Gal alpha 1->6D-Glucose. Stachyose + H2O <=> D-Gal alpha 1->6D-Gal alpha 1->6D-Glucose + D-Fructose (R03635, EC 3.2.1.26). Catalysed by beta-fructofuranosidase: KR75_03890, KR75_14410.
* D-Gal alpha 1->6D-Gal alpha 1->6D-Glucose => Melibiose + D-Galactose. D-Gal alpha 1->6D-Gal alpha 1->6D-Glucose + H2O <=> D-Galactose + Melibiose (R05549, EC 3.2.1.22). Catalysed by alpha-galactosidase: KR75_10060; alpha-galactosidase: KR75_08540.
* D-Glucose 1-phosphate <=> UDP-glucose. UTP + D-Glucose 1-phosphate <=> Diphosphate + UDP-glucose (R00289, EC 2.7.7.9). Catalysed by UTP--glucose-1-phosphate uridylyltransferase: KR75_24370, KR75_00035.
* D-Glucose 1-phosphate <=> alpha-D-Glucose 6-phosphate (R00959, EC 5.4.2.2). Catalysed by phosphoglucomutase: KR75_15505.
* 3-beta-D-Galactosyl-sn-glycerol <=> Glycerol + D-Galactose. 3-beta-D-Galactosyl-sn-glycerol + H2O <=> D-Galactose + Glycerol (R01104, EC 3.2.1.22). Catalysed by alpha-galactosidase: KR75_10060; alpha-galactosidase: KR75_08540.
* Epimelibiose <=> D-Mannose + D-Galactose. Epimelibiose + H2O <=> D-Mannose + D-Galactose (R01329, EC 3.2.1.22). Catalysed by alpha-galactosidase: KR75_10060; alpha-galactosidase: KR75_08540.
* Melibiitol <=> D-Sorbitol + D-Galactose. Melibiitol + H2O <=> D-Sorbitol + D-Galactose (R02926, EC 3.2.1.22). Catalysed by alpha-galactosidase: KR75_10060; alpha-galactosidase: KR75_08540.

Compounds on the reference map, across all species:
UDP-glucose; D-Glucose; UDP-alpha-D-galactose; D-Fructose 6-phosphate; Sucrose; D-Fructose; D-Glucose 1-phosphate; Glycerone phosphate; Glycerol; D-Glyceraldehyde 3-phosphate; D-Galactose; myo-Inositol; D-Mannose; Lactose; alpha-D-Glucose; alpha-D-Galactose 1-phosphate; Raffinose; D-Glyceraldehyde; alpha-D-Glucose 6-phosphate; D-Sorbitol; D-Tagatose; D-Galactonate; alpha-D-Galactose; D-Tagatose 6-phosphate; D-Galactose 6-phosphate; N-Acetyl-D-galactosamine; 2-Dehydro-3-deoxy-D-galactonate; alpha-D-Galactosyl-(1->3)-1D-myo-inositol; 2-Dehydro-3-deoxy-6-phospho-D-galactonate; Stachyose; Galactitol; D-Galactosamine; D-Galactono-1,5-lactone; D-Galactono-1,4-lactone; UDP-alpha-D-galactofuranose; D-Tagatose 1,6-bisphosphate; Lactose 6'-phosphate; Melibiitol; Epimelibiose; 3-beta-D-Galactosyl-sn-glycerol; Melibiose; D-Gal alpha 1->6D-Gal alpha 1->6D-Glucose; Galactan; Galactitol 1-phosphate; N-Acetyl-D-galactosamine 6-phosphate; D-Galactosamine 6-phosphate

Modules complete in this genome:
* Galactonate degradation, De Ley-Doudoroff pathway, galactonate => glycerate-3P (M00552)
* Galactose degradation, Leloir pathway, galactose => alpha-D-glucose-1P (M00632)
* UDP-Gal biosynthesis, Gal => UDP-Gal (M00554)

Related pathways:
* Glycolysis / Gluconeogenesis; Pentose phosphate pathway; Pentose and glucuronate interconversions; Fructose and mannose metabolism; Amino sugar and nucleotide sugar metabolism
